One carbon pool by folate in Prevotella melaninogenica
Subsystem of 28132.5 (emmamglass/PATHGENN), a genome-scale metabolic model of Prevotella melaninogenica. It holds 17 reactions and 11 genes.
The model file names no subsystems; reactions are grouped by the subsystem or pathway that their identifiers have in BiGG, VMH, KEGG or MetaCyc, so a group may be only a fragment of its pathway.
Gene identifiers with a prefix, such as pmz:HMPREF0659_A6712, appear to be sequence matches in KEGG and can belong to other species.

reaction | equation | compartment | EC | gene rule | PMID
RXN-6321 | 5-Formyltetrahydrofolate + H+ -> H2O + 5-10-Methenyltetrahydrofolate | cytosol | 2.1.2.10 | pmz:HMPREF0659_A6712 | -
N2-Formyl-N1-(5-phospho-D-ribosyl)glycinamide formyltransferase | N-Formyl-GAR + 2 H+ + Tetrahydrofolate <-> 5-10-Methenyltetrahydrofolate + GAR + H2O | cytosol | 2.1.2.2 | pmz:HMPREF0659_A6854 | -
5-Formiminotetrahydrofolate ammonia-lyase (cyclizing) | 5-Formiminotetrahydrofolate + 2 H+ <-> NH3 + 5-10-Methenyltetrahydrofolate | cytosol | 4.3.1.4 | pmz:HMPREF0659_A6723 | -
Methenyltetrahydrofolate Cyclohydrolase | H+ + 10-Formyltetrahydrofolate <-> H2O + 5-10-Methenyltetrahydrofolate | cytosol | 3.5.4.9 | pje:CRM71_05385 | -
Methylenetetrahydrofolate Dehydrogenase (Nadp+) | NADPH + 5-10-Methenyltetrahydrofolate <-> NADP + 5-10-Methylenetetrahydrofolate | cytosol | 1.5.1.5 | pje:CRM71_05385 | -
5-Methyltetrahydrofolate:Nad+ Oxidoreductase | NADH + H+ + 5-10-Methylenetetrahydrofolate <-> NAD + 5-Methyltetrahydrofolate | cytosol | 1.5.1.20 | pmz:HMPREF0659_A5423 | -
5,10-methylenetetrahydrofolate reductase (FADH)-(NADP) | NADPH + H+ + 5-10-Methylenetetrahydrofolate <-> NADP + 5-Methyltetrahydrofolate | cytosol | 1.5.1.20 | pmz:HMPREF0659_A5423 | -
5-Formyltetrahydrofolate:L-glutamate N-formiminotransferase | L-Glutamate + 5-Formyltetrahydrofolate -> N-Formyl-L-glutamate + H+ + Tetrahydrofolate | cytosol | 2.1.2.5 | pmz:HMPREF0659_A6723 | -
Formate--Tetrahydrofolate Ligase | Formate + Tetrahydrofolate + ATP <-> 10-Formyltetrahydrofolate + ADP + Phosphate | cytosol | 6.3.4.3 | pmz:HMPREF0659_A6755 | -
10-Formyltetrahydrofolate:L-methionyl-tRNA N-formyltransferase | L-Methionyl-tRNA + 10-Formyltetrahydrofolate <-> N-Formylmethionyl-tRNA + H+ + Tetrahydrofolate | cytosol | 2.1.2.9 | pje:CRM71_04905 or exm:U719_10860 | -
5,6,7,8-Tetrahydrofolate:Nadp+ Oxidoreductase | Folate + 2 NADPH + 2 H+ <-> 2 NADP + Tetrahydrofolate | cytosol | 1.5.1.3 | pmz:HMPREF0659_A6807 | -
5,6,7,8-tetrahydrofolate:NADP+ oxidoreductase | NADP + Tetrahydrofolate <-> NADPH + H+ + Dihydrofolate | cytosol | 1.5.1.3 | pmz:HMPREF0659_A6807 | -
Dihydrofolate:NAD+ oxidoreductase | NAD + Dihydrofolate <-> NADH + H+ + Folate | cytosol | 1.5.1.3 | pmz:HMPREF0659_A6807 | -
5,6,7,8-Tetrahydrofolate:NAD+ oxidoreductase | 2 NAD + Tetrahydrofolate <-> 2 NADH + 2 H+ + Folate | cytosol | 1.5.1.3 | pmz:HMPREF0659_A6807 | -
Dihydrofolate:NADP+ oxidoreductase | NADP + Dihydrofolate <-> NADPH + H+ + Folate | cytosol | 1.5.1.3 | pmz:HMPREF0659_A6807 | -
5,6,7,8-Tetrahydrofolate:NAD+ oxidoreductase | NADH + H+ + Dihydrofolate <-> NAD + Tetrahydrofolate | cytosol | 1.5.1.3 | pmz:HMPREF0659_A6807 | -
5-Formyltetrahydrofolate Cyclo-Ligase | ATP + 5-Formyltetrahydrofolate -> ADP + Phosphate + 5-10-Methenyltetrahydrofolate | cytosol | 6.3.3.2 | pmz:HMPREF0659_A5648 or lpil:LIP_0154 | -

Genes: pmz:HMPREF0659_A6755, pmz:HMPREF0659_A6854, pmz:HMPREF0659_A6712, pmz:HMPREF0659_A6723, pmz:HMPREF0659_A5648, lpil:LIP_0154, pje:CRM71_04905, exm:U719_10860, pmz:HMPREF0659_A6807, pje:CRM71_05385, pmz:HMPREF0659_A5423